Amino sugar and nucleotide sugar metabolism in Prevotella dentalis DSM 3688
Subsystem of KBase model GCF_000242335.1, a genome-scale metabolic model of Prevotella dentalis DSM 3688. It holds 11 reactions and 12 genes.
The model file names no subsystems; reactions are grouped by the subsystem or pathway that their identifiers have in BiGG, VMH, KEGG or MetaCyc, so a group may be only a fragment of its pathway.

- Neu5Ac <-> Pyruvate + N-Acetyl-D-mannosamine in the cytosol. N-Acetylneuraminate pyruvate-lyase (N-acetyl-D-mannosamine-forming) (EC 2.7.1.59, 4.1.3.3, 4.2.1.66), encoded by PREDE_RS05170. KEGG R01811.
- N-Acetyl-D-glucosamine <-> N-Acetyl-D-mannosamine in the cytosol. N-acetyl-D-glucosamine 2-epimerase (EC 2.7.1.59, 5.1.3.8), encoded by PREDE_RS05165. KEGG R01207.
- H2O + UDP-N-acetylglucosamine -> UDP + N-Acetyl-D-mannosamine in the cytosol. UDP-N-acetyl-D-glucosamine 2-epimerase (EC 3.2.1.183, 5.1.3.14), encoded by PREDE_RS04170. KEGG R00414.
- UDP-N-acetylglucosamine <-> UDP-N-acetyl-D-galactosamine in the cytosol. UDP-N-acetyl-D-glucosamine 4-epimerase (EC 5.1.3.2, 5.1.3.7), encoded by PREDE_RS03410. KEGG R00418.
- UDP-N-acetylglucosamine <-> UDP-N-acetyl-D-mannosamine in the cytosol. UDP-N-acetyl-D-glucosamine 2-epimerase (EC 5.1.3.14), encoded by PREDE_RS04170. KEGG R00420.
- NADP + UDP-MurNAc <-> NADPH + H+ + UDP-N-acetylglucosamine enolpyruvate in the cytosol. UDP-N-acetylmuramate:NADP+ oxidoreductase (EC 1.1.1.158, 1.3.1.98), encoded by PREDE_RS02400. KEGG R03192.
- UDP-N-acetylglucosamine + Phosphoenolpyruvate <-> Phosphate + UDP-N-acetylglucosamine enolpyruvate in the cytosol. Phosphoenolpyruvate:UDP-N-acetyl-D-glucosamine 1-carboxyvinyl-transferase (EC 2.5.1.7), encoded by PREDE_RS05820. KEGG R00660.
- H2O + Chitobiose -> 2 N-Acetyl-D-glucosamine in the cytosol. chitobiose N-acetylglucosaminohydrolase (EC 3.2.1.52), encoded by PREDE_RS05155 and PREDE_RS04315. KEGG R00022.
- D-Glucosamine1-phosphate <-> D-Glucosamine phosphate in the cytosol. D-Glucosamine 1-phosphate 1,6-phosphomutase (EC 5.4.2.10), encoded by PREDE_RS02380. KEGG R02060.
- H2O + D-Glucosamine phosphate -> NH3 + D-fructose-6-phosphate in the cytosol. D-glucosamine-6-phosphate aminohydrolase (ketol isomerizing) (EC 3.5.99.6), encoded by PREDE_RS07575 and PREDE_RS05240 and PREDE_RS05235. KEGG R00765.
- Acetyl-CoA + D-Glucosamine1-phosphate -> CoA + H+ + N-Acetyl-D-glucosamine1-phosphate in the cytosol. Acetyl-CoA:D-glucosamine-1-phosphate N-acetyltransferase (EC 2.3.1.157), no gene assigned. KEGG R05332.

Genes: PREDE_RS05170, PREDE_RS04170, PREDE_RS03410, PREDE_RS07575, PREDE_RS05240, PREDE_RS05235, PREDE_RS02400, PREDE_RS05820, PREDE_RS05155, PREDE_RS04315, PREDE_RS05165, PREDE_RS02380